TCA cycle in an organism or community that the file does not name
Subsystem of iCfel (maureencarey/paradigm), a genome-scale metabolic model of an organism or community that the file does not name. It holds 4 reactions.
The model file names no subsystems; reactions are grouped by the subsystem or pathway that their identifiers have in BiGG, VMH, KEGG or MetaCyc, so a group may be only a fragment of its pathway.

reaction | equation | compartment | EC | gene rule | PMID
MDH4 | L-Malate + Menaquinone 6 → Menaquinol 6 + Oxaloacetate | cytoplasm | 1.1.99.16 | - | -
Oxoglutarate dehydrogenase (lipoamide) | 2-Oxoglutarate + H+ + Lipoamide → CO2 + S Succinyldihydrolipoamide | cytoplasm | 1.2.4.2 | - | -
2-oxoglutarate dehydrogenase E2 component | CoA + H+ + S Succinyldihydrolipoamide → Dihydrolipoamide + Succinyl-CoA | cytoplasm | 2.3.1.61 | - | -
Pyruvate dehydrogenase (dihydrolipoamide dehydrogenase) reversible | Dihydrolipoamide + NAD+ → H+ + Lipoamide + NADH | cytoplasm | 1.8.1.4 | - | -